One subsystem of Lactobacillus rhamnosus strain Lrh15 (Tjmoutinho/Lactobacillus), a genome-scale metabolic model of Lacticaseibacillus rhamnosus: 8 reactions and 6 genes.
The model file names no subsystems; reactions are grouped by the subsystem or pathway that their identifiers have in BiGG, VMH, KEGG or MetaCyc, so a group may be only a fragment of its pathway.

1. Acetyl-L,L-diaminopimelate aminotransferase, EC 2.6.1.-
   2-Oxoglutarate + N-acetyl-LL-2,6-diaminopimelate <-> L-Glutamate + L-2-Acetamido-6-oxopimelate  (cytosol)
   Genes: 47715_._147_._peg_._194 or 47715_._147_._peg_._2683

2. Acetyl-CoA:L-2,3,4,5-tetrahydrodipicolinate N2-acetyltransferase, EC 2.3.1.89
   H2O + Acetyl-CoA + tetrahydrodipicolinate <-> CoA + L-2-Acetamido-6-oxopimelate  (cytosol)
   Genes: 47715_._147_._peg_._506

3. N6-Acetyl-LL-2,6-diaminoheptanedioate amidohydrolase, EC 3.5.1.47
   H2O + N-acetyl-LL-2,6-diaminopimelate <-> Acetate + LL-2,6-Diaminopimelate  (cytosol)
   Genes: 47715_._147_._peg_._507

4. LL-2,6-Diaminoheptanedioate 2-epimerase, EC 5.1.1.7
   LL-2,6-Diaminopimelate <-> meso-2,6-Diaminopimelate  (cytosol)
   Genes: 47715_._147_._peg_._502

5. meso-2,6-diaminoheptanedioate carboxy-lyase (L-lysine-forming), EC 4.1.1.20
   H+ + meso-2,6-Diaminopimelate <-> CO2 + L-Lysine  (cytosol)
   Genes: 47715_._147_._peg_._505

6. UDP-N-acetylmuramoyl-L-alanyl-D-glutamate:(L)-meso-2,6-diaminoheptanedioate gamma-ligase (ADP-forming), EC 6.3.2.13
   ATP + meso-2,6-Diaminopimelate + UDP-N-acetylmuramoyl-L-alanyl-D-glutamate -> ADP + Phosphate + H+ + UDP-N-acetylmuramoyl-L-alanyl-D-gamma-glutamyl-meso-2-6-diaminopimelate  (cytosol)

7. UDP-N-acetylmuramoyl-L-alanyl-D-glutamyl-meso-2,6-diaminoheptanedioate:D-alanyl-D-alanine ligase(ADP-forming), EC 6.3.2.10, 6.3.2.15
   ATP + Ala-Ala + UDP-N-acetylmuramoyl-L-alanyl-D-gamma-glutamyl-meso-2-6-diaminopimelate -> ADP + Phosphate + H+ + UDP-N-acetylmuramoyl-L-alanyl-D-glutamyl-6-carboxy-L-lysyl-D-alanyl- D-alanine  (cytosol)

8. rxn03012, EC 3.5.99.-
   L-2-Amino-6-oxopimelate -> H2O + H+ + tetrahydrodipicolinate  (cytosol)

Subsystem: Lysine biosynthesis